L-arginine degradation II (AST pathway) in an organism or community that the file does not name
Subsystem of bin1 (pavan-kumar-s/community_modelling), a genome-scale metabolic model of an organism or community that the file does not name. It holds 5 reactions and 11 genes.

- Succinyl-CoA + L-Arginine -> H+ + CoA + N2-Succinyl-L-arginine in the cytosol. succinyl-CoA:L-arginine N2-succinyltransferase (EC 2.3.1.109), encoded by NODE_1_844720_845730 or NODE_1_616752_617783.
- 2 H2O + 2 H+ + N2-Succinyl-L-arginine -> CO2 + 2 NH3 + N2-Succinyl-L-ornithine in the cytosol. N2-succinyl-L-arginine iminohydrolase (decarboxylating) (EC 3.5.3.23), encoded by NODE_1_847225_848559.
- 2-Oxoglutarate + N2-Succinyl-L-ornithine <-> L-Glutamate + N-Succinyl-L-glutamate 5-semialdehyde in the cytosol. N2-succinyl-L-ornithine:2-oxoglutarate 5-aminotransferase (EC 2.6.1.81), encoded by NODE_1_615547_616728 or NODE_1_843511_844701 or NODE_3_52377_51100 or NODE_8_280667_281911.
- H2O + N-Succinyl-L-glutamate <-> L-Glutamate + Succinate in the cytosol. N-succinyl-L-glutamate amidohydrolase (EC 3.5.1.96), encoded by NODE_1_619332_620282 or NODE_1_848651_849544.
- H2O + NAD + N-Succinyl-L-glutamate 5-semialdehyde <-> 2 H+ + NADH + N-Succinyl-L-glutamate in the cytosol. N-succinyl-L-glutamate 5-semialdehyde:NAD+ oxidoreductase (EC 1.2.1.71), encoded by NODE_1_617783_619243 or NODE_1_845754_847199.

Genes: NODE_1_619332_620282, NODE_1_848651_849544, NODE_1_844720_845730, NODE_1_616752_617783, NODE_1_847225_848559, NODE_1_615547_616728, NODE_1_843511_844701, NODE_3_52377_51100, NODE_8_280667_281911, NODE_1_617783_619243, NODE_1_845754_847199